A KEGG organism pathway
Organism: Campylobacter concisus ATCC 33237 (Prokaryotes > Bacteria > Campylobacterota > Campylobacter)
Derived from the reference map by orthology, which does not show that the pathway is active here.

## Reaction sequence 1
Step 1: Tetrahydrofolate <=> 5,10-Methylenetetrahydrofolate. 5,10-Methylenetetrahydrofolate + Glycine + H2O <=> Tetrahydrofolate + L-Serine (R00945, EC 2.1.2.1). Catalysed by glycine hydroxymethyltransferase: glyA (CCON33237_1547).
Step 2: 5,10-Methylenetetrahydrofolate <=> 5,10-Methenyltetrahydrofolate. 5,10-Methylenetetrahydrofolate + NADP+ <=> 5,10-Methenyltetrahydrofolate + NADPH (R01220, EC 1.5.1.5). Catalysed by methylenetetrahydrofolate dehydrogenase (NADP+) / methenyltetrahydrofolate cyclohydrolase: folD (CCON33237_0595).
Step 3: 5,10-Methenyltetrahydrofolate <=> 10-Formyltetrahydrofolate. 5,10-Methenyltetrahydrofolate + H2O <=> 10-Formyltetrahydrofolate + H+ (R01655, EC 3.5.4.9). Catalysed by methylenetetrahydrofolate dehydrogenase (NADP+) / methenyltetrahydrofolate cyclohydrolase: folD.
Step 4: 10-Formyltetrahydrofolate <=> Tetrahydrofolate. Tetrahydrofolate + Formate + ATP <=> ADP + Orthophosphate + 10-Formyltetrahydrofolate (R00943, EC 6.3.4.3). Catalysed by formate--tetrahydrofolate ligase: fhs (CCON33237_0483).

## Further reactions
* L-Methionine => S-Adenosyl-L-methionine. Orthophosphate + Diphosphate + S-Adenosyl-L-methionine <=> ATP + L-Methionine + H2O (R00177, EC 2.5.1.6). Catalysed by S-adenosylmethionine synthetase: metK (CCON33237_0716).
* 5,10-Methylenetetrahydrofolate <=> Tetrahydrofolate. 5,10-Methylenetetrahydrofolate + dUMP + NADPH + H+ <=> Tetrahydrofolate + dTMP + NADP+ (R06613, EC 2.1.1.148). Catalysed by thymidylate synthase (FAD): thyX (CCON33237_1844).
* Folinic acid => 5,10-Methenyltetrahydrofolate. ATP + Folinic acid + H+ <=> ADP + Orthophosphate + 5,10-Methenyltetrahydrofolate (R02301, EC 6.3.3.2). Catalysed by 5-formyltetrahydrofolate cyclo-ligase: CCON33237_1136.
* 5,10-Methenyltetrahydrofolate => Tetrahydrofolate. 5'-Phosphoribosylglycinamide + 5,10-Methenyltetrahydrofolate + H2O <=> 5'-Phosphoribosyl-N-formylglycinamide + Tetrahydrofolate (R04326, EC 2.1.2.2). Catalysed by phosphoribosylglycinamide formyltransferase 1: purN (CCON33237_0188).
* 10-Formyltetrahydrofolate <=> Tetrahydrofolate. 10-Formyltetrahydrofolate + 5'-Phosphoribosylglycinamide <=> Tetrahydrofolate + 5'-Phosphoribosyl-N-formylglycinamide (R04325, EC 2.1.2.2). Catalysed by phosphoribosylglycinamide formyltransferase 1: purN.
* 10-Formyltetrahydrofolate <=> Tetrahydrofolate. 10-Formyltetrahydrofolate + 1-(5'-Phosphoribosyl)-5-amino-4-imidazolecarboxamide <=> Tetrahydrofolate + 1-(5'-Phosphoribosyl)-5-formamido-4-imidazolecarboxamide (R04560, EC 2.1.2.3). Catalysed by phosphoribosylaminoimidazolecarboxamide formyltransferase / IMP cyclohydrolase: purH (CCON33237_0760).

The pathway described above: One carbon pool by folate - Campylobacter concisus ATCC 33237
KEGG pathway ccoc00670
Class: Metabolism > Metabolism of cofactors and vitamins

## Modules complete in this genome
* C1-unit interconversion, prokaryotes (M00140)
